# Cardiolipin Biosynthesis CL(i-12:0/15:0/21:0/23:0) (SMP0311561)

Organism: Mus musculus
Category: Metabolite Pathway / Metabolic

## Description
Cardiolipin (CL) is an important component of the inner mitochondrial membrane where it constitutes about 20% of the total lipid composition. It is essential for the optimal function of numerous enzymes that are involved in mitochondrial energy metabolism (Wikipedia). Cardiolipin biosynthesis occurs mainly in the mitochondria, but there also exists an alternative synthesis route for CDP-diacylglycerol that takes place in the endoplasmic reticulum. This second route may supplement this pathway. All membrane-localized enzymes are coloured dark green in the image. First, dihydroxyacetone phosphate (or glycerone phosphate) from glycolysis is used by the cytosolic enzyme glycerol-3-phosphate dehydrogenase [NAD(+)] to synthesize sn-glycerol 3-phosphate. Second, the mitochondrial outer membrane enzyme glycerol-3-phosphate acyltransferase esterifies an acyl-group to the sn-1 position of sn-glycerol 3-phosphate to form 1-acyl-sn-glycerol 3-phosphate (lysophosphatidic acid or LPA). Third, the enzyme 1-acyl-sn-glycerol-3-phosphate acyltransferase converts LPA into phosphatidic acid (PA or 1,2-diacyl-sn-glycerol 3-phosphate) by esterifying an acyl-group to the sn-2 position of the glycerol backbone. PA is then transferred to the inner mitochondrial membrane to continue cardiolipin synthesis. Fourth, magnesium-dependent phosphatidate cytidylyltransferase catalyzes the conversion of PA into CDP-diacylglycerol. Fifth, CDP-diacylglycerol--glycerol-3-phosphate 3-phosphatidyltransferase synthesizes phosphatidylglycerophosphate (PGP). Sixth, phosphatidylglycerophosphatase and protein-tyrosine phosphatase dephosphorylates PGP to form phosphatidylglycerol (PG). Last, cardiolipin synthase catalyzes the synthesis of cardiolipin by transferring a phosphatidyl group from a second CDP-diacylglycerol to PG. It requires a divalent metal cation cofactor.

## References
PMID 3027100, PMID 3755721, PMID 3015943, PMID 1721057, PMID 16682971, PMID 16141072